Reactions with no subsystem in Mycoplasmoides genitalium G37
Subsystem of Whole Cell 2015 - Metabolism (dagwa/wholecell-metabolism), a genome-scale metabolic model of Mycoplasmoides genitalium G37. It holds 221 reactions and 66 genes.

- AMP + ATP <=> 2 ADP in the cytosol. adenylate kinase (ATP), encoded by MG_171.
- AMP + GTP <=> ADP + GDP in the cytosol. adentylate kinase (GTP), encoded by MG_171.
- S-Adenosyl-L-homocysteine + H2O <=> adenosine + L-homocysteine in the cytosol. adenosylhomocysteinase, no gene assigned.
- adenine + alpha-D-Ribose 1-phosphate <=> adenosine + 2 hydrogen ion + phosphate in the cytosol. purine-nucleoside phosphorylase (Adenosine), encoded by MG_049.
- AMP + H2O <=> adenosine + phosphate in the cytosol. 5'-nucleotidase (AMP), no gene assigned.
- ATP + CO2 + ammonia <=> ADP + carbamoyl phosphate + hydrogen ion in the cytosol. Carbamate kinase, no gene assigned.
- ATP + deoxyadenosine <=> ADP + dAMP + hydrogen ion in the cytosol. deoxyadenylate kinase (dA:ATP), encoded by MG_171.
- ATP + dAMP <=> ADP + dADP in the cytosol. deoxyadenylate kinase (dADP), encoded by MG_171.
- dATP + GMP <=> dADP + GDP in the cytosol. guanylate kinase (GMP:dATP), encoded by MG_107.
- dATP + dGMP <=> dADP + dGDP in the cytosol. deoxyguanylate kinase (dGMP:dATP), encoded by MG_107.
- 2 ADP + oxygen + ribonucleoside-diphosphate reductase <=> 2 dADP + 2 H2O + oxidized ribonucleoside-diphosphate reductase in the cytosol. ribonucleoside-diphosphate reductase (ADP), encoded by MG_229 and MG_231.
- dATP + D-Fructose 6-phosphate <=> dADP + D-Fructose 1,6-bisphosphate + hydrogen ion in the cytosol. phosphofructokinase, encoded by MG_215.
- dADP + 3-Phospho-D-glyceroyl phosphate <=> dATP + 3-Phospho-D-glycerate in the cytosol. phosphoglycerate kinase, encoded by MG_300.
- dADP + hydrogen ion + phosphoenolpyruvate <=> dATP + pyruvate in the cytosol. pyruvate kinase, encoded by MG_216.
- 3581.17 Acetyl-CoA [cytosol] + 786393 L-alanine [cytosol] + 24096.8 S-Adenosyl-L-methionine [cytosol] + 434232 L-Arginine [cytosol] + 902295 L-Asparagine [cytosol] + 609109 L-Aspartate [cytosol] + 6.29701e+07 ATP [cytosol] + 10895.5 calcium ion [cytosol] + 10895.5 chloride ion [cytosol] + 7263.68 cobalt ion [cytosol] + 2148.71 CoA [cytosol] + 177248 CTP [cytosol] + 7263.68 cupric ion [cytosol] + 144714 L-Cysteine [cytosol] + 426207 dATP [cytosol] + 197716 dCTP [cytosol] + 197716 dGTP [cytosol] + 426207 dTTP [cytosol] + 2864.95 flavin adenine dinucleotide, oxidized [cytosol] + 16597.4 ferrous iron [cytosol] + 16343.3 ferric iron [cytosol] + 2864.95 10-formyl-tetrahydrofolate [cytosol] + 3876.9 5-formyltetrahydrofolate [cytosol] + 572645 L-glutamine [cytosol] + 754519 L-Glutamate [cytosol] + 689077 glycine [cytosol] + 191570 GTP [cytosol] + 3.56688e+08 H2O [cytosol] + 210823 L-Histidine [cytosol] + 1.0684e+06 L-Isoleucine [cytosol] + 409024 potassium ion [cytosol] + 1.30399e+06 L-Leucine [cytosol] + 1043.94 lipoyl-AMP [cytosol] + 1.24951e+06 L-Lysine [cytosol] + 219511 L-Methionine [cytosol] + 2864.95 5,10-Methylenetetrahydrofolate [cytosol] + 24085.8 magnesium ion [cytosol] + 8331.44 manganese ion [cytosol] + 7263.68 molybdenum ion [cytosol] + 2864.95 5-Methyltetrahydrofolate [cytosol] + 9329.02 sodium ion [cytosol] + 23307.8 nicotinamide adenine dinucleotide, oxidized [cytosol] + 572.988 nicotinamide adenine dinucleotide, reduced [cytosol] + 1432.47 nicotinamide adenine dinucleotide phosphate, oxidized [cytosol] + 4297.41 nicotinamide adenine dinucleotide phosphate, reduced [cytosol] + 27238.9 ammonium [cytosol] + 1797.76 nickel [cytosol] + 721090 L-phenylalanine [cytosol] + 2864.95 Pyridoxal 5'-phosphate [cytosol] + 2078.07 Guanosine 3',5'-bis(diphosphate) [cytosol] + 383448 L-Proline [cytosol] + 260550 putrescine [cytosol] + 2864.95 riboflavin, oxidized [cytosol] + 755491 L-Serine [cytosol] + 9079.61 sulphate [cytosol] + 52816.3 spermidine [cytosol] + 714087 L-Threonine [cytosol] + 2864.95 thiamine diphosphate [cytosol] + 107128 L-tryptophan [cytosol] + 402047 L-tyrosine [cytosol] + 19460.4 UDP-D-galacto-1,4-furanose [cytosol] + 247979 UTP [cytosol] + 860359 L-Valine [cytosol] + 10056 zinc ion [cytosol] + 6414.73 cardiolipin (tetrahexadecanoyl, n-C16:0) [membrane] + 4952.46 cardiolipin (tetrahexadec-9-enoyl, n-C16:1) [membrane] + 3324.2 cardiolipin (tetraoctadec-11-enoyl, n-C18:1) [membrane] + 5098.88 Diacylglycerol (n-16:0) [membrane] + 3927.07 Diacylglycerol (n-16:1) [membrane] + 2598.01 Diacylglycerol (n-18:1) [membrane] + 582.63 Phosphatidylglycerol (dihexadecanoyl, n-C16:0) [membrane] + 43361.9 Phosphatidylglycerophosphate (dihexadecanoyl, n-C16:0) [membrane] + 33446.4 Phosphatidylglycerophosphate (dihexadec-9-enoyl, n-C16:1) [membrane] + 22722.8 Phosphatidylglycerophosphate (dioctadec-11-enoyl, n-C18:1) [membrane] + 69542.1 cholesterol [membrane] <=> 6.27501e+07 ADP [cytosol] + 6.27503e+07 hydrogen ion [cytosol] + 6.27501e+07 phosphate [cytosol] + Biomass: total [none]. biomassProduction, no gene assigned.
- ATP + deoxycytidine <=> ADP + dCMP + hydrogen ion in the cytosol. 5'-nucleotidase (dCMP), no gene assigned.
- ATP + dCMP <=> ADP + dCDP in the cytosol. cytidylate kinase (dCMP), encoded by MG_330.
- dCMP + dCTP <=> 2 dCDP in the cytosol. dCMP kinase, no gene assigned.
- 2 CDP + oxygen + ribonucleoside-diphosphate reductase <=> 2 dCDP + 2 H2O + oxidized ribonucleoside-diphosphate reductase in the cytosol. ribonucleoside-diphosphate reductase (CDP), encoded by MG_229 and MG_231.
- dCDP + hydrogen ion + phosphoenolpyruvate <=> dCTP + pyruvate in the cytosol. pyruvate kinase, encoded by MG_216.
- CoA + nicotinamide adenine dinucleotide, oxidized + pyruvate <=> Acetyl-CoA + CO2 + nicotinamide adenine dinucleotide, reduced in the cytosol. pyruvate dehydrogenase, encoded by MG_271 and MG_272 and MG_273 and MG_274.
- Acetyl-CoA + phosphate <=> Acetyl phosphate + CoA in the cytosol. phosphotransacetylase, encoded by MG_299.
- Acetyl phosphate + ADP <=> acetate + ATP in the cytosol. acetate kinase, encoded by MG_357.
- ATP + CO2 + H2O + pyruvate <=> ADP + 2 hydrogen ion + oxaloacetate + phosphate in the cytosol. oxaloacetate carboxylase, no gene assigned.
- hypoxanthine + alpha-D-Ribose 1-phosphate <=> 2 hydrogen ion + inosine + phosphate in the cytosol. purine-nucleoside phosphorylase (Inosine), encoded by MG_049.
- guanine + alpha-D-Ribose 1-phosphate <=> guanosine + 2 hydrogen ion + phosphate in the cytosol. purine-nucleoside phosphorylase (Guanosine), encoded by MG_049.
- GMP + H2O <=> guanosine + phosphate in the cytosol. 5'-nucleotidase (GMP), no gene assigned.
- ATP + deoxyguanosine <=> ADP + dGMP + hydrogen ion in the cytosol. deoxyguanylate kinase (dG:ATP), encoded by MG_107.
- ATP + dGMP <=> ADP + dGDP in the cytosol. deoxyguanylate kinase (dGMP:ATP), encoded by MG_107.
- 2 GDP + oxygen + ribonucleoside-diphosphate reductase <=> 2 dGDP + 2 H2O + oxidized ribonucleoside-diphosphate reductase in the cytosol. ribonucleoside-diphosphate reductase (GDP), encoded by MG_229 and MG_231.
- dGDP + 3-Phospho-D-glyceroyl phosphate <=> dGTP + 3-Phospho-D-glycerate in the cytosol. phosphoglycerate kinase, encoded by MG_300.
- dGDP + hydrogen ion + phosphoenolpyruvate <=> dGTP + pyruvate in the cytosol. pyruvate kinase, encoded by MG_216.
- ADP + hydrogen ion + phosphoenolpyruvate <=> ATP + pyruvate in the cytosol. pyruvate kinase, encoded by MG_216.
- CDP + hydrogen ion + phosphoenolpyruvate <=> CTP + pyruvate in the cytosol. pyruvate kinase, encoded by MG_216.
- dTDP + hydrogen ion + phosphoenolpyruvate <=> dTTP + pyruvate in the cytosol. pyruvate kinase, encoded by MG_216.
- GDP + hydrogen ion + phosphoenolpyruvate <=> GTP + pyruvate in the cytosol. pyruvate kinase, encoded by MG_216.
- hydrogen ion + IDP + phosphoenolpyruvate <=> ITP + pyruvate in the cytosol. pyruvate kinase, encoded by MG_216.
- AMP + ITP <=> ADP + IDP in the cytosol. adentylate kinase (ITP), encoded by MG_171.
- D-Fructose 6-phosphate + ITP <=> D-Fructose 1,6-bisphosphate + hydrogen ion + IDP in the cytosol. phosphofructokinase, encoded by MG_215.
- D-Fructose 1,6-bisphosphate <=> D-glyceraldehdye-3-phosphate + Dihydroxyacetone phosphate in the cytosol. fructose-bisphosphate aldolase, encoded by MG_023.
- 2-Deoxy-D-ribose 5-phosphate <=> acetaldehyde + D-glyceraldehdye-3-phosphate in the cytosol. deoxyribose-phosphate aldolase, encoded by MG_050.
- L-Threonine <=> acetaldehyde + glycine in the cytosol. Threonine aldolase, encoded by MG_394.
- H2O + Phosphonoacetaldehyde <=> acetaldehyde + 2 hydrogen ion + phosphate in the cytosol. Phosphonoacetaldehyde hydrolase, no gene assigned.
- dihydrofolate + hydrogen ion + nicotinamide adenine dinucleotide phosphate, reduced <=> nicotinamide adenine dinucleotide phosphate, oxidized + 5,6,7,8-Tetrahydrofolate in the cytosol. dihydrofolate reductase, encoded by MG_228.
- ATP + Formate + 5,6,7,8-Tetrahydrofolate <=> ADP + 10-formyl-tetrahydrofolate + phosphate in the cytosol. formate-tetrahydrofolate ligase, encoded by MG_013.
- H2O + 5,10-methyltetrahydrofolate <=> 10-formyl-tetrahydrofolate + hydrogen ion in the cytosol. methenyltetrahydrofolate cyclohydrolase, encoded by MG_013.
- ATP + 10-formyl-tetrahydrofolate + 3 hydrogen ion <=> ADP + 5,10-Methylenetetrahydrofolate + phosphate in the cytosol. methylenetetrahydrofolate cyclohydrase, encoded by MG_245.
- 5,10-Methylenetetrahydrofolate + nicotinamide adenine dinucleotide phosphate, oxidized <=> 2 hydrogen ion + 5,10-methyltetrahydrofolate + nicotinamide adenine dinucleotide phosphate, reduced in the cytosol. methylenetetrahydrofolate dehydrogenase (NADP), encoded by MG_013.
- N-Formyl-L-methionine + H2O <=> Formate + hydrogen ion + L-Methionine in the cytosol. formylmethionine hydrolysis, no gene assigned.
- flavin adenine dinucleotide, oxidized + hydrogen ion + nicotinamide adenine dinucleotide, reduced <=> flavin adenine dinucleotide, reduced + nicotinamide adenine dinucleotide, oxidized in the cytosol. FAD reductase, encoded by MG_342.
- flavin adenine dinucleotide, reduced + 2 ferric iron <=> flavin adenine dinucleotide, oxidized + 2 ferrous iron + 2 hydrogen ion in the cytosol. Fe(III) reduction, no gene assigned.
- flavin mononucleotide, oxidized + hydrogen ion + nicotinamide adenine dinucleotide, reduced <=> flavin mononucleotide, reduced + nicotinamide adenine dinucleotide, oxidized in the cytosol. FMN reductase, encoded by MG_342.
- flavin mononucleotide, oxidized + hydrogen ion + nicotinamide adenine dinucleotide phosphate, reduced <=> flavin mononucleotide, reduced + nicotinamide adenine dinucleotide phosphate, oxidized in the cytosol. FMN reductase, encoded by MG_342.
- 2 flavin mononucleotide, reduced + 2 thioredoxin + oxidized ribonucleoside-diphosphate reductase <=> 2 flavin mononucleotide, oxidized + 2 H2O + 2 oxidized thioredoxin + ribonucleoside-diphosphate reductase in the cytosol. ribonucleoside-diphosphate reductase maintenance, encoded by MG_230.
- ATP + riboflavin, oxidized <=> ADP + flavin mononucleotide, oxidized + hydrogen ion in the cytosol. riboflavin kinase, encoded by MG_145.
- ATP + flavin mononucleotide, oxidized + hydrogen ion <=> flavin adenine dinucleotide, oxidized + diphosphate in the cytosol. FMN adenylyltransferase, encoded by MG_145.
- ATP + D-Fructose 1-phosphate <=> ADP + D-Fructose 1,6-bisphosphate + hydrogen ion in the cytosol. fructose-1-phosphate kinase, encoded by MG_063.
- ATP + D-Fructose 6-phosphate <=> ADP + D-Fructose 1,6-bisphosphate + hydrogen ion in the cytosol. phosphofructokinase, encoded by MG_215.
- D-Fructose 6-phosphate + GTP <=> D-Fructose 1,6-bisphosphate + GDP + hydrogen ion in the cytosol. phosphofructokinase, encoded by MG_215.
- D-Fructose 6-phosphate + UTP <=> D-Fructose 1,6-bisphosphate + hydrogen ion + UDP in the cytosol. phosphofructokinase, encoded by MG_215.
- D-Glucose 1-phosphate + hydrogen ion + UTP <=> diphosphate + UDP-glucose in the cytosol. UTP-glucose-1-phosphate uridylyltransferase (irreversible), encoded by MG_453.
- UDP-galactose <=> UDP-glucose in the cytosol. UDPglucose 4-epimerase, encoded by MG_118.
- nicotinamide adenine dinucleotide, oxidized + phosphate + D-glyceraldehdye-3-phosphate <=> 3-Phospho-D-glyceroyl phosphate + hydrogen ion + nicotinamide adenine dinucleotide, reduced in the cytosol. glyceraldehyde-3-phosphate dehydrogenase, encoded by MG_301.
- ADP + 3-Phospho-D-glyceroyl phosphate <=> ATP + 3-Phospho-D-glycerate in the cytosol. phosphoglycerate kinase, encoded by MG_300.
- 3-Phospho-D-glycerate <=> D-Glycerate 2-phosphate in the cytosol. phosphoglycerate mutase, encoded by MG_430.
- D-Glycerate 2-phosphate <=> H2O + phosphoenolpyruvate in the cytosol. enolase, encoded by MG_407.
- CO2 + H2O + phosphoenolpyruvate <=> hydrogen ion + oxaloacetate + phosphate in the cytosol. phosphoenolpyruvate carboxylase, no gene assigned.
- L-glutamine + H2O <=> L-Glutamate + hydrogen ion + ammonia in the cytosol. glutamine hydrolysis, no gene assigned.
- L-glutamyl-L-glutamic acid + H2O <=> 2 L-Glutamate in the cytosol. Dipeptide import (Glu-Glu), no gene assigned.
- L-Glutamate + oxaloacetate <=> 2-Oxoglutarate + L-Aspartate in the cytosol. Aspartate aminotransferase, no gene assigned.
- L-aspartyl-L-aspartic Acid + H2O <=> 2 L-Aspartate in the cytosol. Dipeptide import (Asp-Asp), no gene assigned.
- 2 hydrogen ion + L-Serine + 5,6,7,8-Tetrahydrofolate <=> glycine + H2O + 5,10-Methylenetetrahydrofolate in the cytosol. glycine hydroxymethyltransferase, reversible, encoded by MG_394.
- L-glycyl-L-glycine + H2O <=> 2 glycine in the cytosol. Dipeptide import (Gly-Gly), no gene assigned.
- 5,10-Methylenetetrahydrofolate + nicotinamide adenine dinucleotide, reduced <=> 5-Methyltetrahydrofolate + nicotinamide adenine dinucleotide, oxidized in the cytosol. 5,10-methylenetetrahydrofolate reductase (NADH), encoded by MG_228.
- L-homocysteine + 5-Methyltetrahydrofolate <=> hydrogen ion + L-Methionine + 5,6,7,8-Tetrahydrofolate in the cytosol. methionine synthase, no gene assigned.
- flavin adenine dinucleotide, reduced + hydrogen ion + Dihydroxyacetone phosphate <=> flavin adenine dinucleotide, oxidized + Glycerol 3-phosphate in the cytosol. glycerol-3-phosphate dehydrogenase (NAD), encoded by MG_039.
- ATP + glycerol <=> ADP + Glycerol 3-phosphate in the cytosol. glycerol kinase, encoded by MG_038.
- Glycerol 3-phosphate + Palmitoyl-ACP (n-C16:0ACP) <=> 3 hydrogen ion + 1-hexadec-9-enoyl-sn-glycerol 3-phosphate + holo acyl carrier protein in the cytosol. glycerol-3-phosphate acyltransferase (C16:0), encoded by MG_368.
- ATP + hydrogen ion + lipoate <=> lipoyl-AMP + diphosphate in the cytosol. ATP:lipoate adenylyltransferase, encoded by MG_270.
- hydrogen ion + H2O + 5,10-methyltetrahydrofolate <=> 5-formyltetrahydrofolate in the cytosol. 5,10-methenyltetrahydrofolate hydrolysis, no gene assigned.
- ATP + hydrogen ion + nicotinate/nicotinic acid mononucleotide <=> nicotinic acid adenine dinucleotide + diphosphate in the cytosol. Nicotinate-mononucleotide adenylyltransferase, no gene assigned.
- ATP + nicotinic acid adenine dinucleotide + ammonia <=> AMP + 3 hydrogen ion + nicotinamide adenine dinucleotide, oxidized + diphosphate in the cytosol. NAD synthase (nh3), encoded by MG_383.
- ATP + hydrogen ion + nicotinamide mononucleotide <=> nicotinamide adenine dinucleotide, oxidized + diphosphate in the cytosol. Nicotinate-mononucleotide adenylyltransferase, no gene assigned.
- ATP + hydrogen ion + nicotinamide mononucleotide <=> nicotinamide adenine dinucleotide, oxidized + diphosphate in the cytosol. nicotinamide-nucleotide adenylyltransferase, encoded by MG_240.
- hydrogen ion + ammonia <=> ammonium in the cytosol. Ammonia equilibration reaction, no gene assigned.
- hydrogen ion + nicotinamide adenine dinucleotide, reduced + oxygen <=> hydrogen peroxide + nicotinamide adenine dinucleotide, oxidized in the cytosol. NADH dehydrogenase (EC 1.6.3.1, 1.6.3.3), encoded by MG_275.
- 2 hydrogen ion + phosphate + uridine <=> alpha-D-Ribose 1-phosphate + uracil in the cytosol. pyrimidine-nucleoside phosphorylase (uracil), no gene assigned.
- deoxyuridine + phosphate <=> 2-Deoxy-D-ribose 1-phosphate + uracil in the cytosol. purine-nucleoside phosphorylase (Deoxyuridine), encoded by MG_049.
- 2'-deoxyinosine + phosphate <=> 2-Deoxy-D-ribose 1-phosphate + hypoxanthine in the cytosol. purine-nucleoside phosphorylase (Deoxyinosine), encoded by MG_049.
- deoxyadenosine + phosphate <=> adenine + 2-Deoxy-D-ribose 1-phosphate in the cytosol. purine-nucleoside phosphorylase (Deoxyadenosine), encoded by MG_049.
- adenine + 5-Phospho-alpha-D-ribose 1-diphosphate <=> AMP + diphosphate in the cytosol. adenine phosphoribosyltransferase, encoded by MG_276.
- adenine + H2O <=> hypoxanthine + ammonia in the cytosol. adenine deaminase, no gene assigned.
- hypoxanthine + 5-Phospho-alpha-D-ribose 1-diphosphate <=> IMP + diphosphate in the cytosol. hypoxanthine phosphoribosyltransferase (Hypoxanthine), encoded by MG_458.
- H2O + IMP <=> inosine + phosphate in the cytosol. 5'-nucleotidase (IMP), no gene assigned.
- deoxyguanosine + phosphate <=> 2-Deoxy-D-ribose 1-phosphate + guanine in the cytosol. purine-nucleoside phosphorylase (Deoxyguanosine), encoded by MG_049.
- deoxyuridine + phosphate <=> 2-Deoxy-D-ribose 1-phosphate + uracil in the cytosol. deoxyuridine phosphorylase, encoded by MG_051.
- thymidine + phosphate <=> 2-Deoxy-D-ribose 1-phosphate + thymine in the cytosol. thymidine phosphorylase, encoded by MG_051.
- 5-Phospho-alpha-D-ribose 1-diphosphate + uracil <=> diphosphate + UMP in the cytosol. uracil phosphoribosyltransferase, encoded by MG_030.
- ATP + UMP <=> ADP + UDP in the cytosol. UMP kinase, encoded by MG_434.
- GTP + uridine <=> GDP + hydrogen ion + UMP in the cytosol. uridine kinase (GTP:Uridine), encoded by MG_382.
- 2-aminoethylphosphonate + H2O <=> 2 hydrogen ion + ammonia + Phosphonoacetaldehyde in the cytosol. 2-aminoethylphosphonate aminotransferase, no gene assigned.
- Glycerol 3-phosphate + hydrogen ion + cis-hexadec-9-enoyl-[acyl-carrier protein] (n-C16:1) <=> 1-hexadecanoyl-sn-glycerol 3-phosphate + holo acyl carrier protein in the cytosol. glycerol-3-phosphate acyltransferase (C16:1), encoded by MG_368.
- ATP + Hexadecanoate (n-C16:0) + holo acyl carrier protein <=> AMP + diphosphate + Palmitoyl-ACP (n-C16:0ACP) in the cytosol. acyl-[acyl-carrier-protein] synthetase  (n-C16:0), no gene assigned.
- ATP + Hexadecenoate (n-C16:1) + holo acyl carrier protein <=> AMP + diphosphate + cis-hexadec-9-enoyl-[acyl-carrier protein] (n-C16:1) in the cytosol. acyl-[acyl-carrier-protein] synthetase  (n-C16:1), no gene assigned.
- ATP + octadecenoate (n-C18:1) + holo acyl carrier protein <=> AMP + diphosphate + cis-octadec-11-enoyl-[acyl-carrier protein] (n-C18:1) in the cytosol. acyl-[acyl-carrier-protein] synthetase  (n-C18:1), no gene assigned.
- Glycerol 3-phosphate + cis-octadec-11-enoyl-[acyl-carrier protein] (n-C18:1) <=> hydrogen ion + 1-octadec-11-enoyl-sn-glycerol 3-phosphate + holo acyl carrier protein in the cytosol. glycerol-3-phosphate acyltransferase (C18:1), encoded by MG_368.
- ATP + 3 hydrogen ion + H2O + nicotinate + 5-Phospho-alpha-D-ribose 1-diphosphate <=> ADP + nicotinate/nicotinic acid mononucleotide + phosphate + diphosphate in the cytosol. nicotinic acid mononucleotide pyrophosphorylase, encoded by MG_037.
- H2O + diphosphate <=> hydrogen ion + 2 phosphate in the cytosol. inorganic diphosphatase, encoded by MG_351.
- ATP + alpha-D-Ribose 5-phosphate <=> AMP + hydrogen ion + 5-Phospho-alpha-D-ribose 1-diphosphate in the cytosol. phosphoribosylpyrophosphate synthetase, encoded by MG_058.
- hydrogen ion + phosphoenolpyruvate + UDP <=> pyruvate + UTP in the cytosol. pyruvate kinase, encoded by MG_216.
- ATP + GDP <=> AMP + hydrogen ion + Guanosine 3',5'-bis(diphosphate) in the cytosol. GDP diphosphokinase, encoded by MG_278.
- nicotinamide adenine dinucleotide phosphate, oxidized + sn-glycerol-1-phosphate <=> hydrogen ion + nicotinamide adenine dinucleotide phosphate, reduced + Dihydroxyacetone phosphate in the cytosol. sn-Glycerol-1-phosphate:NADP 2-oxidoreductase, no gene assigned.
- dAp-dAp + H2O <=> 2 dAMP + hydrogen ion in the cytosol. deoxyribonuclease (dAMP), encoded by MG_009.
- dCp-dCp + H2O <=> 2 dCMP + hydrogen ion in the cytosol. deoxyribonuclease (dCMP), encoded by MG_009.
- dCMP + H2O <=> deoxycytidine + phosphate in the cytosol. 5'-nucleotidase (dCMP), no gene assigned.
- deoxycytidine + H2O <=> deoxyuridine + ammonia in the cytosol. deoxycytidine deaminase, encoded by MG_052.
- ATP + deoxyuridine <=> ADP + dUMP + hydrogen ion in the cytosol. deoxyuridine kinase (ATP:Deoxyuridine), encoded by MG_034.
- dUMP + 5,10-Methylenetetrahydrofolate <=> dihydrofolate + dTMP + 2 hydrogen ion in the cytosol. thymidylate synthase, encoded by MG_227.
- dTp-dTp + H2O <=> 2 dTMP + hydrogen ion in the cytosol. deoxyribonuclease (dTMP), encoded by MG_009.
- ATP + thymidine <=> ADP + dTMP + hydrogen ion in the cytosol. thymidine kinase (ATP:thymidine), encoded by MG_034.
- ATP + dTMP <=> ADP + dTDP in the cytosol. thiamine kinase, encoded by MG_006.
- dTMP + H2O <=> thymidine + phosphate in the cytosol. 5'-nucleotidase (dTMP), no gene assigned.
- dGp-dGp + H2O <=> 2 dGMP + hydrogen ion in the cytosol. deoxyribonuclease (dGMP), encoded by MG_009.
- hydrogen ion + nicotinamide adenine dinucleotide phosphate, reduced + oxidized thioredoxin <=> nicotinamide adenine dinucleotide phosphate, oxidized + thioredoxin in the cytosol. thioredoxin reductase (NADPH), encoded by MG_102.
- 2 thioredoxin + oxidized thiol-dependent peroxidase <=> 2 oxidized thioredoxin + thiol-dependent peroxidase in the cytosol. peroxidase reductase, no gene assigned.
- 2 thioredoxin + oxidized osmotically inducible peroxidase <=> 2 oxidized thioredoxin + osmotically inducible peroxidase in the cytosol. peroxidase reductase, no gene assigned.
- 2 hydrogen peroxide + osmotically inducible peroxidase <=> 4 H2O + oxidized osmotically inducible peroxidase in the cytosol. peroxidase (hydrogen peroxide), no gene assigned.
- 2 hydrogen peroxide + thiol-dependent peroxidase <=> 4 H2O + oxidized thiol-dependent peroxidase in the cytosol. peroxidase (hydrogen peroxide), no gene assigned.
- cytidine + GTP <=> CMP + GDP + hydrogen ion in the cytosol. cytidine kinase (GTP), encoded by MG_382.
- dUMP + H2O <=> deoxyuridine + phosphate in the cytosol. 5'-nucleotidase (dUMP), no gene assigned.
- Dihydroxyacetone phosphate <=> D-glyceraldehdye-3-phosphate in the cytosol. triose-phosphate isomerase, encoded by MG_431.
- D-sedoheptulose-7-phosphate + D-glyceraldehdye-3-phosphate <=> D-Erythrose 4-phosphate + D-Fructose 6-phosphate in the cytosol. transaldolase, no gene assigned.
- D-Erythrose 4-phosphate + D-Xylulose 5-phosphate <=> D-Fructose 6-phosphate + D-glyceraldehdye-3-phosphate in the cytosol. transketolase, encoded by MG_066.
- D-Glucose 6-phosphate <=> D-Fructose 6-phosphate in the cytosol. glucose-6-phosphate isomerase, encoded by MG_111.
- alpha-D-Ribose 5-phosphate + D-Xylulose 5-phosphate <=> D-sedoheptulose-7-phosphate + D-glyceraldehdye-3-phosphate in the cytosol. transketolase, encoded by MG_066.
- guanine + 5-Phospho-alpha-D-ribose 1-diphosphate <=> GMP + diphosphate in the cytosol. guanine phosphoribosyltransferase, encoded by MG_458.
- ATP + GMP <=> ADP + GDP in the cytosol. guanylate kinase (GMP:ATP), encoded by MG_107.
- H2O + L-methionyl-L-methionine <=> 2 L-Methionine in the cytosol. Dipeptide import (Met-Met), no gene assigned.
- ATP + H2O + L-Methionine <=> S-Adenosyl-L-methionine + phosphate + diphosphate in the cytosol. methionine adenosyltransferase, encoded by MG_047.
- 3-Phospho-D-glyceroyl phosphate + GDP <=> 3-Phospho-D-glycerate + GTP in the cytosol. phosphoglycerate kinase, encoded by MG_300.
- 3-Phospho-D-glyceroyl phosphate + IDP <=> 3-Phospho-D-glycerate + ITP in the cytosol. phosphoglycerate kinase, encoded by MG_300.
- L-alanyl-L-alanine + H2O <=> 2 L-alanine in the cytosol. Dipeptide import (Ala-Ala), no gene assigned.
- L-arginyl-L-arginine + H2O <=> 2 L-Arginine in the cytosol. Dipeptide import (Arg-Arg), no gene assigned.
- L-asparaginyl-L-asparagine + H2O <=> 2 L-Asparagine in the cytosol. Dipeptide import (Asn-Asn), no gene assigned.
- L-cysteinyl-L-cysteine + H2O <=> 2 L-Cysteine in the cytosol. Dipeptide import (Cys-Cys), no gene assigned.
- L-glutaminyl-L-glutamine + H2O <=> 2 L-glutamine in the cytosol. Dipeptide import (Gln-Gln), no gene assigned.
- H2O + L-histidyl-L-histidine <=> 2 L-Histidine in the cytosol. Dipeptide import (His-His), no gene assigned.
- H2O + L-isoleucyl-L-isoleucine <=> 2 L-Isoleucine in the cytosol. Dipeptide import (Ile-Ile), no gene assigned.
- H2O + L-leucyl-L-leucine <=> 2 L-Leucine in the cytosol. Dipeptide import (Leu-Leu), no gene assigned.
- H2O + L-lysyl-L-lysine <=> 2 L-Lysine in the cytosol. Dipeptide import (Lys-Lys), no gene assigned.
- H2O + N(6)-(lipoyl)lysine <=> lipoate + L-Lysine in the cytosol. N(6)-lipoyl-lysine hydrolysis, no gene assigned.
- H2O + L-phenylalanyl-L-phenylalanine <=> 2 L-phenylalanine in the cytosol. Dipeptide import (Phe-Phe), no gene assigned.
- H2O + L-prolyl-L-proline <=> 2 L-Proline in the cytosol. Dipeptide import (Pro-Pro), no gene assigned.
- H2O + L-seryl-L-serine <=> 2 L-Serine in the cytosol. Dipeptide import (Ser-Ser), no gene assigned.
- H2O + phosphoserine <=> phosphate + L-Serine in the cytosol. phosphoserine phosphatase, no gene assigned.
- H2O + L-threonyl-L-threonine <=> 2 L-Threonine in the cytosol. Dipeptide import (Thr-Thr), no gene assigned.
- H2O + phosphothreonine <=> phosphate + L-Threonine in the cytosol. phosphothreonine phosphatase, no gene assigned.
- H2O + L-trytophanyl-L-trytophan <=> 2 L-tryptophan in the cytosol. Dipeptide import (Trp-Trp), no gene assigned.
- H2O + L-tyrosyl-L-tyrosine <=> 2 L-tyrosine in the cytosol. Dipeptide import (Tyr-Tyr), no gene assigned.
- H2O + Phosphotyrosine <=> phosphate + L-tyrosine in the cytosol. Phosphotyrosine phosphatase, no gene assigned.
- H2O + L-valyl-L-valine <=> 2 L-Valine in the cytosol. Dipeptide import (Val-Val), no gene assigned.
- cytidine + H2O <=> ammonia + uridine in the cytosol. cytidine deaminase, encoded by MG_052.
- ATP + CMP <=> ADP + CDP in the cytosol. cytidylate kinase (CMP), encoded by MG_330.
- UDP-galactose <=> UDP-D-galacto-1,4-furanose in the cytosol. FAD reductase, encoded by MG_137.
- AMP-Lysine + H2O <=> AMP + hydrogen ion + L-Lysine in the extracellular. purine nucleoside phosphoramidase AMP-Lysine, no gene assigned.
- AMP-morpholidate + H2O <=> AMP + 2 hydrogen ion + morpholine in the extracellular. purine nucleoside phosphoramidase AMP-morpholidate, no gene assigned.
- AMP-NH2 + H2O <=> AMP + 2 hydrogen ion + ammonia in the extracellular. purine nucleoside phosphoramidase AMP-NH2, no gene assigned.
- GMP-lysine + H2O <=> GMP + hydrogen ion + L-Lysine in the extracellular. purine nucleoside phosphoramidase GMP-Lysine, no gene assigned.
- GMP-morpholidate + H2O <=> GMP + 2 hydrogen ion + morpholine in the extracellular. purine nucleoside phosphoramidase GMP-morpholidate, no gene assigned.
- H2O + methyl oleate <=> methanol + hydrogen ion + octadecenoate (n-C18:1) in the extracellular. Triacylglycerol lipase (methyl_ocdcea) (MG_310), encoded by MG_310.
- H2O + methyl oleate <=> methanol + hydrogen ion + octadecenoate (n-C18:1) in the extracellular. Triacylglycerol lipase (methyl_ocdcea) (MG_327), encoded by MG_327.
- H2O + methyl oleate <=> methanol + hydrogen ion + octadecenoate (n-C18:1) in the extracellular. Triacylglycerol lipase (methyl_ocdcea) (MG_344), encoded by MG_344.
- 3 H2O + trilaurin <=> 3 Dodecanoate (n-C12:0) + glycerol + 3 hydrogen ion in the extracellular. Triacylglycerol lipase (trilaurin) (MG_310), encoded by MG_310.
- 3 H2O + trilaurin <=> 3 Dodecanoate (n-C12:0) + glycerol + 3 hydrogen ion in the extracellular. Triacylglycerol lipase (trilaurin) (MG_327), encoded by MG_327.
- 3 H2O + trilaurin <=> 3 Dodecanoate (n-C12:0) + glycerol + 3 hydrogen ion in the extracellular. Triacylglycerol lipase (trilaurin) (MG_344), encoded by MG_344.
- dibutyrin + 2 H2O <=> 2 butyric acid, butanoic acid + glycerol in the extracellular. Triacylglycerol lipase (dibutyrin) (MG_310), encoded by MG_310.
- dibutyrin + 2 H2O <=> 2 butyric acid, butanoic acid + glycerol in the extracellular. Triacylglycerol lipase (dibutyrin) (MG_327), encoded by MG_327.
- dibutyrin + 2 H2O <=> 2 butyric acid, butanoic acid + glycerol in the extracellular. Triacylglycerol lipase (dibutyrin) (MG_344), encoded by MG_344.
- H2O + 1-monobutyrin <=> butyric acid, butanoic acid + glycerol in the extracellular. Triacylglycerol lipase (1-monobutyrin) (MG_310), encoded by MG_310.
- H2O + 1-monobutyrin <=> butyric acid, butanoic acid + glycerol in the extracellular. Triacylglycerol lipase (1-monobutyrin) (MG_327), encoded by MG_327.
- H2O + 1-monobutyrin <=> butyric acid, butanoic acid + glycerol in the extracellular. Triacylglycerol lipase (1-monobutyrin) (MG_344), encoded by MG_344.
- 3 H2O + tributyrin; 1,3-Di(butanoyloxy)propan-2-yl butanoate; butyrin <=> 3 butyric acid, butanoic acid + glycerol in the extracellular. Triacylglycerol lipase (tributyrin) (MG_310), encoded by MG_310.
- 3 H2O + tributyrin; 1,3-Di(butanoyloxy)propan-2-yl butanoate; butyrin <=> 3 butyric acid, butanoic acid + glycerol in the extracellular. Triacylglycerol lipase (tributyrin) (MG_327), encoded by MG_327.
- 3 H2O + tributyrin; 1,3-Di(butanoyloxy)propan-2-yl butanoate; butyrin <=> 3 butyric acid, butanoic acid + glycerol in the extracellular. Triacylglycerol lipase (tributyrin) (MG_344), encoded by MG_344.
- 3 H2O + trimyristin; 1,3-Di(tetradecanoyloxy)propan-2-yl tetradecanoate; glyceryl trimyristate <=> glycerol + 3 hydrogen ion + 3 tetradecanoate (n-C14:0) in the extracellular. Triacylglycerol lipase (trimyristin) (MG_310), encoded by MG_310.
- 3 H2O + trimyristin; 1,3-Di(tetradecanoyloxy)propan-2-yl tetradecanoate; glyceryl trimyristate <=> glycerol + 3 hydrogen ion + 3 tetradecanoate (n-C14:0) in the extracellular. Triacylglycerol lipase (trimyristin) (MG_327), encoded by MG_327.
- 3 H2O + trimyristin; 1,3-Di(tetradecanoyloxy)propan-2-yl tetradecanoate; glyceryl trimyristate <=> glycerol + 3 hydrogen ion + 3 tetradecanoate (n-C14:0) in the extracellular. Triacylglycerol lipase (trimyristin) (MG_344), encoded by MG_344.
- 3 H2O + triolein <=> glycerol + 3 hydrogen ion + 3 octadecenoate (n-C18:1) in the extracellular. Triacylglycerol lipase (triolein) (MG_310), encoded by MG_310.
- 3 H2O + triolein <=> glycerol + 3 hydrogen ion + 3 octadecenoate (n-C18:1) in the extracellular. Triacylglycerol lipase (triolein) (MG_327), encoded by MG_327.
- 3 H2O + triolein <=> glycerol + 3 hydrogen ion + 3 octadecenoate (n-C18:1) in the extracellular. Triacylglycerol lipase (triolein) (MG_344), encoded by MG_344.
- 3 H2O + tripalmitin; 1,2,3-Trihexadecanoylglycerol; Glyceryl Tripalmitate; Glycerol Tripalmitate <=> glycerol + 3 hydrogen ion + 3 Hexadecanoate (n-C16:0) in the extracellular. Triacylglycerol lipase (tripalmitin) (MG_310), encoded by MG_310.
- 3 H2O + tripalmitin; 1,2,3-Trihexadecanoylglycerol; Glyceryl Tripalmitate; Glycerol Tripalmitate <=> glycerol + 3 hydrogen ion + 3 Hexadecanoate (n-C16:0) in the extracellular. Triacylglycerol lipase (tripalmitin) (MG_310), encoded by MG_327.
- 3 H2O + tripalmitin; 1,2,3-Trihexadecanoylglycerol; Glyceryl Tripalmitate; Glycerol Tripalmitate <=> glycerol + 3 hydrogen ion + 3 Hexadecanoate (n-C16:0) in the extracellular. Triacylglycerol lipase (tripalmitin) (MG_344), encoded by MG_344.
- 3 H2O + Tristearin <=> glycerol + 3 hydrogen ion + 3 octadecanoate (n-C18:0) in the extracellular. Triacylglycerol lipase (octadecanoate) (MG_310), encoded by MG_310.
- 3 H2O + Tristearin <=> glycerol + 3 hydrogen ion + 3 octadecanoate (n-C18:0) in the extracellular. Triacylglycerol lipase (octadecanoate) (MG_327), encoded by MG_327.
- 3 H2O + Tristearin <=> glycerol + 3 hydrogen ion + 3 octadecanoate (n-C18:0) in the extracellular. Triacylglycerol lipase (octadecanoate) (MG_344), encoded by MG_344.
- 3 H2O + triacylglycerol of {Hexadecenoate acid} <=> glycerol + 3 hydrogen ion + 3 Hexadecenoate (n-C16:1) in the extracellular. Triacylglycerol lipase (tri_hdcea_in) (MG_310), encoded by MG_310.
- 3 H2O + triacylglycerol of {Hexadecenoate acid} <=> glycerol + 3 hydrogen ion + 3 Hexadecenoate (n-C16:1) in the extracellular. Triacylglycerol lipase (tri_hdcea_in) (MG_327), encoded by MG_327.
- 3 H2O + triacylglycerol of {Hexadecenoate acid} <=> glycerol + 3 hydrogen ion + 3 Hexadecenoate (n-C16:1) in the extracellular. Triacylglycerol lipase (tri_hdcea_in) (MG_344), encoded by MG_344.
- 3 H2O + triacylglycerol of {tetradecenoic acid} <=> glycerol + hydrogen ion + 3 tetradecenoate (n-C14:1) in the extracellular. Triacylglycerol lipase (tri_ttdcea_in) (MG_310), encoded by MG_310.
- 3 H2O + triacylglycerol of {tetradecenoic acid} <=> glycerol + hydrogen ion + 3 tetradecenoate (n-C14:1) in the extracellular. Triacylglycerol lipase (tri_ttdcea_in) (MG_327), encoded by MG_327.
- 3 H2O + triacylglycerol of {tetradecenoic acid} <=> glycerol + hydrogen ion + 3 tetradecenoate (n-C14:1) in the extracellular. Triacylglycerol lipase (tri_ttdcea_in) (MG_344), encoded by MG_344.
- H2O + Tween 80; Polyoxyethylene (20) sorbitan monooleate; polysorbate 80 <=> hydrogen ion + octadecenoate (n-C18:1) + Polyoxyethylene (20) sorbitan in the extracellular. Triacylglycerol lipase (Tween 80) (MG_310), encoded by MG_310.
- H2O + Tween 80; Polyoxyethylene (20) sorbitan monooleate; polysorbate 80 <=> hydrogen ion + octadecenoate (n-C18:1) + Polyoxyethylene (20) sorbitan in the extracellular. Triacylglycerol lipase (Tween 80) (MG_327), encoded by MG_327.
- H2O + Tween 80; Polyoxyethylene (20) sorbitan monooleate; polysorbate 80 <=> hydrogen ion + octadecenoate (n-C18:1) + Polyoxyethylene (20) sorbitan in the extracellular. Triacylglycerol lipase (Tween 80) (MG_344), encoded by MG_344.
- Molybdate <=> molybdenum ion + 2 oxygen in the cytosol. Molybdenum reductase, no gene assigned.
- ATP + nicotinamide adenine dinucleotide, oxidized <=> ADP + nicotinamide adenine dinucleotide phosphate, oxidized in the cytosol. NAD kinase, encoded by MG_128.
- D-Glucose 1-phosphate <=> D-Glucose 6-phosphate in the cytosol. phosphoglucomutase, encoded by MG_053.
- D-Ribulose 5-phosphate <=> D-Xylulose 5-phosphate in the cytosol. ribulose 5-phosphate 3-epimerase, encoded by MG_112.
- D-Ribulose 5-phosphate <=> alpha-D-Ribose 5-phosphate in the cytosol. ribose-5-phosphate isomerase, encoded by MG_396.
- 5-carboxymethylaminomethyl-2-thiouridine monophosphate + H2O <=> 5-carboxymethylaminomethyl-2-thiouridine + phosphate in the cytosol. 5'-nucleotidase (cmnm5s2UMP), no gene assigned.
- 2'-O-methylguanosine monophosphate + H2O <=> 2'-O-methylguanosine + phosphate in the cytosol. 5'-nucleotidase (GmMP), no gene assigned.
- H2O + lysidine monophosphate <=> lysidine + phosphate in the cytosol. 5'-nucleotidase (k2CMP), no gene assigned.
- H2O + 1-methylguanosine monophosphate <=> 1-methylguanosine + phosphate in the cytosol. 5'-nucleotidase (m1GMP), no gene assigned.
- H2O + N(2)-methylguanosine monophosphate <=> N(2)-methylguanosine + phosphate in the cytosol. 5'-nucleotidase (m2GMP), no gene assigned.
- H2O + N6,N6-dimethyladenosine monophosphate <=> N6,N6-dimethyladenosine + phosphate in the cytosol. 5'-nucleotidase (m62AMP), no gene assigned.
- H2O + 7-methylguanosine monophosphate <=> 7-methylguanosine + phosphate in the cytosol. 5'-nucleotidase (m7GMP), no gene assigned.
- H2O + pseudouridine monophoshate <=> phosphate + pseudouridine in the cytosol. 5'-nucleotidase (PSIURIMP), no gene assigned.
- H2O + 4-thiouridine monophosphate <=> phosphate + 4-thiouridine in the cytosol. 5'-nucleotidase (s4UMP), no gene assigned.
- H2O + 2'-O-methyluridine monophosphate <=> phosphate + 2'-O-methyluridine in the cytosol. 5'-nucleotidase (UmMP), no gene assigned.
- H2O + sn-glycerol-1-phosphate <=> glycerol + phosphate in the cytosol. sugar phosphatase (sn-glycerol-1-phosphate), encoded by MG_265.